Polycyclic aromatic hydrocarbon degradation in Actinoplanes missouriensis (strain ATCC 14538 / DSM 43046 / CBS 188.64 / JCM 3121 / NCIMB 12654 / NBRC 102363 / 431)
Subsystem of Path2Models BMID000000141067, a genome-scale metabolic model of Actinoplanes missouriensis (strain ATCC 14538 / DSM 43046 / CBS 188.64 / JCM 3121 / NCIMB 12654 / NBRC 102363 / 431). It holds 2 reactions and 3 genes.
The model assigns no subsystems; reactions are grouped by the KEGG pathway of their KEGG reaction, so a group may be only a fragment of its pathway. Arrows are two-way because the pipeline did not curate directions.

- 2 H(+) + 3-carboxy-cis,cis-muconate(3-) <-> 3,4-dihydroxybenzoate + dioxygen in the intracellular. Protocatechuate:oxygen 3,4-oxidoreductase (decyclizing) (EC 1.13.11.3), encoded by AMIS_36670 or AMIS_36680. KEGG R01631.
- H(+) + 4-Carboxy-2-hydroxymuconate semialdehyde <-> 3,4-dihydroxybenzoate + dioxygen in the intracellular. Protocatechuate:oxygen 4,5-oxidoreductase (decyclizing) (EC 1.13.11.8), encoded by AMIS_45820. KEGG R01632.